One subsystem of 2702.469 (emmamglass/bacterialvaginosis_interactions), a genome-scale metabolic model of Gardnerella vaginalis: 5 reactions and 5 genes.
The model file names no subsystems; reactions are grouped by the subsystem or pathway that their identifiers have in BiGG, VMH, KEGG or MetaCyc, so a group may be only a fragment of its pathway.
Gene identifiers with a prefix, such as gvg:HMPREF0421_20841, appear to be sequence matches in KEGG and can belong to other species.

1. 3,4-Dihydroxyphenylglycolaldehyde Reductase, EC 1.1.1.1
   3,4-Dihydroxymandelaldehyde + NADH + H+ <-> 3,4-Dihydroxyphenylethyleneglycol + NAD  (cytosol)
   Genes: gvg:HMPREF0421_20841 or gvh:HMPREF9231_0240

2. 3,4-Dihydroxy-L-Phenylalanine:Oxygen 4,5-Oxidoreductase (Recyclizing), EC 1.13.11.-, 1.13.11.29
   L-Dopa + O2 -> 4-(L-Alanin-3-yl)-2-hydroxy-cis,cis-muconate 6-semialdehyde + H+  (cytosol)
   Genes: mtv:RVBD_0781

3. 5-Oxopent-3-ene-1,2,5-tricarboxylate carboxy-lyase, EC 4.1.1.68
   5-Carboxy-2-oxohept-3-enedioate + H+ -> 2-Hydroxyhepta-2,4-dienedioate + CO2  (cytosol)
   Genes: aad:TC41_0457

4. rxn02885, EC 5.3.2.M1, 5.3.3.-
   2-Oxohept-3-enedioate <-> 2-Hydroxyhepta-2,4-dienedioate  (cytosol)
   Genes: aad:TC41_0457

5. 3-(4-Hydroxyphenyl)pyruvate keto-enol-isomerase, EC 5.3.2.1
   p-hydroxyphenylpyruvate -> 4-Hydroxy-enol-phenylpyruvate  (cytosol)
   Genes: nop:Nos7524_1812

Genes: gvg:HMPREF0421_20841, gvh:HMPREF9231_0240, mtv:RVBD_0781, aad:TC41_0457, nop:Nos7524_1812

Subsystem: Tyrosine metabolism